Sco-GEM (hongzhonglu/AlphaGEM): Tyrosine, Tryptophan, and Phenylalanine Metabolism
Organism: Streptomyces coelicolor A3(2)
20 reactions and 33 genes.
The model file names no subsystems; reactions are grouped by the subsystem or pathway that their identifiers have in BiGG, VMH, KEGG or MetaCyc, so a group may be only a fragment of its pathway.

- H2O + indole-3-acetamide => Ammonium + indole-3-acetate in the cytoplasm. indole-3-acetamide amidohydrolase;indole-3-acetamide amidase;indoleacetamide hydrolase (EC 3.5.1.4), encoded by SCO6344 or SCO7601. Rhea 34371; KEGG R03096; MetaNetX MNXR95814.
- D-Erythrose 4-phosphate + H2O + Phosphoenolpyruvate => 2-Dehydro-3-deoxy-D-arabino-heptonate 7-phosphate + Phosphate in the cytoplasm. 3-deoxy-D-arabino-heptulosonate 7-phosphate synthetase (EC 2.5.1.54), encoded by aroH2 or SCO3210. Rhea 14720; KEGG R01826; MetaNetX MNXR97218.
- 2-Dehydro-3-deoxy-D-arabino-heptonate 7-phosphate => 3-Dehydroquinate + Phosphate in the cytoplasm. 3-dehydroquinate synthase (EC 4.2.3.4), encoded by aroB. Rhea 21971; KEGG R03083; MetaNetX MNXR97447.
- 3-Dehydroquinate <=> 3-Dehydroshikimate + H2O in the cytoplasm. 3-dehydroquinate dehydratase, irreversible (EC 4.2.1.10), encoded by aroQ. Rhea 21099; KEGG R03084; MetaNetX MNXR97449.
- 3-Dehydroshikimate + H+ + NADPH => NADP+ + Shikimate in the cytoplasm. shikimate dehydrogenase (EC 1.1.1.25), encoded by aroE. Rhea 17740; KEGG R02413; MetaNetX MNXR104378.
- ATP + Shikimate => ADP + H+ + Shikimate 5-phosphate in the cytoplasm. shikimate kinase (EC 2.7.1.71), encoded by aroK. Rhea 13124; KEGG R02412; MetaNetX MNXR104379.
- Phosphoenolpyruvate + Shikimate 5-phosphate <=> 5-O-(1-Carboxyvinyl)-3-phosphoshikimate + Phosphate in the cytoplasm. 3-phosphoshikimate 1-carboxyvinyltransferase (EC 2.5.1.19), encoded by aroA2 or aroA. Rhea 21259; KEGG R03460; MetaNetX MNXR103226.
- 5-O-(1-Carboxyvinyl)-3-phosphoshikimate => chorismate + Phosphate in the cytoplasm. chorismate synthase (EC 4.2.3.5), encoded by aroF. Rhea 21023; KEGG R01714; MetaNetX MNXR96709.
- chorismate + L-Glutamine => Anthranilate + L-Glutamate + H+ + Pyruvate in the cytoplasm. anthranilate synthase (EC 4.1.3.27), encoded by (trpG and trpE2) or trpE3 or trpE1. Rhea 21735; KEGG R00986; MetaNetX MNXR95843.
- 2-Oxoglutarate + L-Phenylalanine <=> L-Glutamate + Phenylpyruvate in the cytoplasm. phenylalanine transaminase (EC 2.6.1.9), encoded by SCO1859 or hisC or hisC2 or aspC or SCO3658. KEGG R00694; MetaNetX MNXR126234, MNXR138701.
- 2-Oxoglutarate + L-Tyrosine <=> 3-(4-Hydroxyphenyl)pyruvate + L-Glutamate in the cytoplasm. tyrosine transaminase (EC 2.6.1.9), encoded by SCO1859 or hisC or hisC2 or aspC or SCO3658. Rhea 15096; KEGG R00734; MetaNetX MNXR105000.
- Anthranilate + 5-Phospho-alpha-D-ribose 1-diphosphate => Diphosphate + N-(5-Phospho-D-ribosyl)anthranilate in the cytoplasm. anthranilate phosphoribosyltransferase (EC 2.4.2.18), encoded by trpD or trpD2. Rhea 11771; KEGG R01073; MetaNetX MNXR95842.
- N-(5-Phospho-D-ribosyl)anthranilate <=> 1-(2-Carboxyphenylamino)-1-deoxy-D-ribulose 5-phosphate in the cytoplasm. phosphoribosylanthranilate isomerase (irreversible) (EC 5.3.1.24), encoded by hisA. Rhea 21543; KEGG R03509; MetaNetX MNXR103156.
- 1-(2-Carboxyphenylamino)-1-deoxy-D-ribulose 5-phosphate + H+ => C'-(3-Indolyl)-glycerol 3-phosphate + CO2 + H2O in the cytoplasm. indole-3-glycerol-phosphate synthase (EC 4.1.1.48), encoded by trpC or trpC2. Rhea 23479; KEGG R03508; MetaNetX MNXR100814.
- C'-(3-Indolyl)-glycerol 3-phosphate + L-Serine => Glyceraldehyde 3-phosphate + H2O + L-Tryptophan in the cytoplasm. tryptophan synthase (indoleglycerol phosphate) (EC 4.2.1.20), encoded by trpA and trpB. Rhea 10535; KEGG R02722; MetaNetX MNXR104343.
- C'-(3-Indolyl)-glycerol 3-phosphate <=> Glyceraldehyde 3-phosphate + Indole in the cytoplasm. tryptophan synthase (indoleglycerol phosphate) (EC 4.2.1.20), encoded by trpA and trpB. Rhea 14084; KEGG R02340; MetaNetX MNXR99889.
- Indole + L-Serine => H2O + L-Tryptophan in the cytoplasm. tryptophan synthase (indole) (EC 4.2.1.20), encoded by trpA and trpB. Rhea 26437; KEGG R00674; MetaNetX MNXR104946.
- chorismate <=> Prephenate in the cytoplasm. chorismate mutase (EC 5.4.99.5), encoded by SCO1762 or SCO2019 or SCO4784. Rhea 13900; KEGG R01715; MetaNetX MNXR96708.
- NAD+ + Prephenate => 3-(4-Hydroxyphenyl)pyruvate + CO2 + NADH in the cytoplasm. prephenate dehydrogenase (EC 1.3.1.12), encoded by SCO1761 or SCO3221. Rhea 13872; KEGG R01728; MetaNetX MNXR103121.
- H+ + Prephenate => CO2 + H2O + Phenylpyruvate in the cytoplasm. prephenate dehydratase (EC 4.2.1.51), encoded by pheA. KEGG R01373; MetaNetX MNXR138717, MNXR126086.

Genes: SCO6344, SCO7601, trpD, trpD2, trpG, trpE2, trpE3, trpE1, SCO1762, SCO2019, SCO4784, aroF, aroH2, SCO3210, aroB, aroQ, trpC, trpC2, SCO1859, hisC, hisC2, aspC, SCO3658, SCO1761, SCO3221, pheA, hisA, aroA2, aroA, aroE, aroK, trpA, trpB